One subsystem of Lactobacillus sakei subsp. sakei LS25 (Tjmoutinho/Lactobacillus), a genome-scale metabolic model of Latilactobacillus sakei subsp. sakei LS25: 39 reactions and 40 genes.
The model file names no subsystems; reactions are grouped by the subsystem or pathway that their identifiers have in BiGG, VMH, KEGG or MetaCyc, so a group may be only a fragment of its pathway.

- ATP + CMP + H+ ⇌ ADP + CDP in the cytosol. ATP:CMP phosphotransferase (EC 2.7.4.14, 2.7.4.25), encoded by 1285582_._4_._peg_._1086.
- CDP + trdrd → H2O + dCDP + trdox in the cytosol. 2'-Deoxycytidine diphosphate:oxidized-thioredoxin 2'-oxidoreductase (EC 1.17.4.1), encoded by (1285582_._4_._peg_._1000 or 1285582_._4_._peg_._1955 or 1285582_._4_._peg_._1956) and (1285582_._4_._peg_._1001 or 1285582_._4_._peg_._1957) and (1285582_._4_._peg_._1958 or 1285582_._4_._peg_._33).
- ATP + H+ + dCMP ⇌ ADP + dCDP in the cytosol. ATP:dCMP phosphotransferase (EC 2.7.4.14, 2.7.4.25), encoded by 1285582_._4_._peg_._1086.
- NADPH + H+ + trdox ⇌ NADP + trdrd in the cytosol. NADPH:oxidized-thioredoxin oxidoreductase (EC 1.6.4.5, 1.8.1.9), encoded by 1285582_._4_._peg_._477 or 1285582_._4_._peg_._557.
- CTP + trdrd → H2O + dCTP + trdox in the cytosol. 2'-Deoxyuridine 5'-triphosphate:oxydized-thioredoxin 2'-oxidoreductase (EC 1.17.4.2), encoded by 1285582_._4_._peg_._1498.
- UTP + trdrd → H2O + dUTP + trdox in the cytosol. 2'-Deoxyuridine 5'-triphosphate:oxydized-thioredoxin 2'-oxidoreductase (EC 1.17.4.2), encoded by 1285582_._4_._peg_._1498.
- H2O + dUTP → PPi + 2 H+ + dUMP in the cytosol. dUTP nucleotidohydrolase (EC 3.6.1.19, 3.6.1.23), encoded by 1285582_._4_._peg_._1732 or 1285582_._4_._peg_._1480.
- ATP + Deoxyuridine ⇌ ADP + H+ + dUMP in the cytosol. ATP:deoxyuridine 5'-phosphotransferase (EC 2.7.1.21), encoded by 1285582_._4_._peg_._1205.
- ATP + H+ + dUMP ⇌ ADP + dUDP in the cytosol. ATP:dUMP phosphotransferase (EC 2.7.4.4, 2.7.4.9), encoded by 1285582_._4_._peg_._704.
- 5-10-Methylenetetrahydrofolate + dUMP → dTMP + Dihydrofolate in the cytosol. 5,10-Methylenetetrahydrofolate:dUMP C-methyltransferase (EC 2.1.1.45), encoded by 1285582_._4_._peg_._1070.
- ATP + Thymidine ⇌ ADP + H+ + dTMP in the cytosol. ATP:thymidine 5'-phosphotransferase (EC 2.7.1.21), encoded by 1285582_._4_._peg_._1205.
- ATP + H+ + dTMP ⇌ ADP + dTDP in the cytosol. ATP:dTMP phosphotransferase (EC 2.7.4.12, 2.7.4.13, 2.7.4.9), encoded by 1285582_._4_._peg_._383.
- UDP + trdrd → H2O + dUDP + trdox in the cytosol. 2'-Deoxyuridine 5'-diphosphate:oxidized-thioredoxin 2'-oxidoreductase (EC 1.17.4.1), encoded by (1285582_._4_._peg_._1000 or 1285582_._4_._peg_._1955 or 1285582_._4_._peg_._1956) and (1285582_._4_._peg_._1001 or 1285582_._4_._peg_._1957) and (1285582_._4_._peg_._1958 or 1285582_._4_._peg_._33).
- H2O + H+ + dCMP → NH3 + dUMP in the cytosol. dCMP aminohydrolase (EC 3.5.4.12), encoded by 1285582_._4_._peg_._1139.
- H2O + S-Dihydroorotate ⇌ H+ + N-Carbamoyl-L-aspartate in the cytosol. (S)-Dihydroorotate amidohydrolase (EC 3.5.2.3), encoded by 1285582_._4_._peg_._1013.
- ITP + Cytidine ⇌ CMP + H+ + IDP in the cytosol. ITP:cytidine 5'-phosphotransferase (EC 2.7.1.48), encoded by 1285582_._4_._peg_._1086.
- ITP + Uridine ⇌ H+ + IDP + UMP in the cytosol. ITP:uridine 5'-phosphotransferase (EC 2.7.1.48), encoded by 1285582_._4_._peg_._1414.
- GTP + Uridine ⇌ GDP + H+ + UMP in the cytosol. GTP:uridine 5'-phosphotransferase (EC 2.7.1.48), encoded by 1285582_._4_._peg_._1414.
- ATP + H+ + UMP ⇌ ADP + UDP in the cytosol. ATP:UMP phosphotransferase (EC 2.7.4.14, 2.7.4.22, 2.7.4.4), encoded by 1285582_._4_._peg_._1795 or 1285582_._4_._peg_._704.
- ATP + Uridine ⇌ ADP + H+ + UMP in the cytosol. ATP:uridine 5'-phosphotransferase (EC 2.7.1.48), encoded by 1285582_._4_._peg_._1414.
- GTP + Cytidine ⇌ GDP + CMP + H+ in the cytosol. GTP:cytidine 5'-phosphotransferase (EC 2.7.1.-, 2.7.1.48), encoded by 1285582_._4_._peg_._1414.
- H2O + ATP + L-Glutamine + UTP → ADP + Phosphate + L-Glutamate + CTP + 2 H+ in the cytosol. UTP:L-glutamine amido-ligase (ADP-forming) (EC 6.3.4.2), encoded by 1285582_._4_._peg_._1675.
- ATP + NH3 + UTP ⇌ ADP + Phosphate + CTP + 2 H+ in the cytosol. UTP:ammonia ligase(ADP-forming) (EC 6.3.4.2), encoded by 1285582_._4_._peg_._1675.
- H2O + H+ + 5-Methylcytosine → NH3 + Thymine in the cytosol. 5-Methylcytosine aminohydrolase (EC 3.5.4.1), encoded by 1285582_._4_._peg_._1270.
- H2O + 2 ATP + L-Glutamine + H2CO3 → 2 ADP + Phosphate + L-Glutamate + 2 H+ + Carbamoylphosphate in the cytosol. hydrogen-carbonate:L-glutamine amido-ligase (ADP-forming, carbamate-phosphorylating) (EC 6.3.5.5), encoded by 1285582_._4_._peg_._1014 and 1285582_._4_._peg_._1015.
- L-Aspartate + Carbamoylphosphate → Phosphate + H+ + N-Carbamoyl-L-aspartate in the cytosol. Carbamoyl-phosphate:L-aspartate carbamoyltransferase (EC 2.1.3.2), encoded by 1285582_._4_._peg_._1012.
- ATP + Cytidine ⇌ ADP + CMP + H+ in the cytosol. ATP:cytidine 5'-phosphotransferase (EC 2.7.1.-, 2.7.1.213, 2.7.1.48), encoded by 1285582_._4_._peg_._1414.
- UTP + Cytidine ⇌ UDP + CMP + H+ in the cytosol. UTP:cytidine 5'-phosphotransferase (EC 2.7.1.48), encoded by 1285582_._4_._peg_._1414.
- H2O + H+ + Deoxycytidine → NH3 + Deoxyuridine in the cytosol. Deoxycytidine aminohydrolase (EC 3.5.4.14, 3.5.4.5), encoded by 1285582_._4_._peg_._695.
- Phosphate + Deoxyuridine ⇌ Uracil + deoxyribose-1-phosphate in the cytosol. deoxyuridine:orthophosphate 2-deoxy-D-ribosyltransferase (EC 2.4.2.1, 2.4.2.23, 2.4.2.3), encoded by 1285582_._4_._peg_._859 or 1285582_._4_._peg_._863.
- Uracil + ribose-5-phosphate → H2O + Pseudouridine 5'-phosphate in the cytosol. uracil hydro-lyase (adding D-ribose 5-phosphate;pseudouridine-5'-phosphate-forming) (EC 3.2.-.-, 4.2.1.70), encoded by (1285582_._4_._peg_._1009 or 1285582_._4_._peg_._1357 or 1285582_._4_._peg_._641) and 1285582_._4_._peg_._1092 and 1285582_._4_._peg_._1470.
- Uracil + PRPP → PPi + H+ + UMP in the cytosol. UMP:diphosphate phospho-alpha-D-ribosyltransferase (EC 2.4.2.9), encoded by 1285582_._4_._peg_._1010 and 1285582_._4_._peg_._1200.
- Phosphate + Uridine ⇌ Uracil + Ribose 1-phosphate in the cytosol. Uridine:phosphate alpha-D-ribosyltransferase (EC 2.4.2.2, 2.4.2.3), encoded by 1285582_._4_._peg_._863.
- Phosphate + Cytidine ⇌ Cytosine + Ribose 1-phosphate in the cytosol. Cytidine:orthophosphate alpha-D-ribosyltransferase (EC 2.4.2.2), encoded by 1285582_._4_._peg_._863.
- H2O + H+ + Cytosine → NH3 + Uracil in the cytosol. Cytosine aminohydrolase (EC 3.5.4.1), encoded by 1285582_._4_._peg_._1270.
- O2 + S-Dihydroorotate → H2O2 + Orotate in the cytosol. (S)-dihydroorotate:fumarate oxidoreductase (EC 1.3.3.1, 1.3.98.1), encoded by 1285582_._4_._peg_._488.
- PRPP + Orotate → PPi + H+ + Orotidylic acid in the cytosol. Orotidine-5'-phosphate:diphosphate phospho-alpha-D-ribosyl-transferase (EC 2.4.2.10), encoded by 1285582_._4_._peg_._1019 or 1285582_._4_._peg_._680.
- H+ + Orotidylic acid → CO2 + UMP in the cytosol. orotidine-5'-phosphate carboxy-lyase (UMP-forming) (EC 4.1.1.23), encoded by 1285582_._4_._peg_._1018.
- H2O + H+ + Cytidine → NH3 + Uridine in the cytosol. Cytidine aminohydrolase (EC 3.5.4.5), encoded by 1285582_._4_._peg_._695.

Subsystem: Pyrimidine metabolism